Oxidative Phosphorylation in Paenibacillus larvae subsp. larvae DSM 25430
Subsystem of KBase model GCF_000511405.1, a genome-scale metabolic model of Paenibacillus larvae subsp. larvae DSM 25430. It holds 9 reactions and 21 genes.
The model file names no subsystems; reactions are grouped by the subsystem or pathway that their identifiers have in BiGG, VMH, KEGG or MetaCyc, so a group may be only a fragment of its pathway.

- 2 H+ [cytosol] + H2 [cytosol] + Ubiquinone-8 [cytosol] -> 2 H+ [extracellular space] + Ubiquinol-8 [cytosol]. hydrogenase (ubiquinone-8: 2 protons) (EC 1.18.99.1), encoded by ERIC2_RS05640.
- FADH2 + Ubiquinone-8 -> FAD + H+ + Ubiquinol-8 in the cytosol. succinate dehyrdogenase, encoded by (ERIC2_RS14125 and ERIC2_RS14130) or ERIC2_RS14135.
- NADH + H+ + 2-Demethylmenaquinone 8 -> NAD + 2-Demethylmenaquinol 8 in the cytosol. quinone reductase (EC 1.6.5.2, 1.6.5.3), encoded by ERIC2_RS14265 and ERIC2_RS19485 and ERIC2_RS07555 and ERIC2_RS02535 and ERIC2_RS14205.
- L-Lactate + Ubiquinone-8 -> Pyruvate + Ubiquinol-8 in the cytosol. lactate oxidation (EC 1.1.2.3), encoded by ERIC2_RS13855.
- 2 H+ [cytosol] + Nitrate [cytosol] + Ubiquinol-8 [cytosol] -> H2O [cytosol] + 2 H+ [extracellular space] + Nitrite [cytosol] + Ubiquinone-8 [cytosol]. Nitrate reductase (Ubiquinol-8) (EC 1.7.99.4), encoded by ERIC2_RS06180 and ERIC2_RS19395 and ERIC2_RS19390 and ERIC2_RS06190 and ERIC2_RS06170 and ERIC2_RS19400 and ERIC2_RS06185 and ERIC2_RS19405.
- 2 H+ [cytosol] + Nitrate [cytosol] + Menaquinol 8 [cytosol] <-> H2O [cytosol] + 2 H+ [extracellular space] + Nitrite [cytosol] + Menaquinone 8 [cytosol]. Nitrate reductase (Menaquinol-8), encoded by ERIC2_RS12140 or (ERIC2_RS06180 and ERIC2_RS19395 and ERIC2_RS19390 and ERIC2_RS06190 and ERIC2_RS06170 and ERIC2_RS19400 and ERIC2_RS06185 and ERIC2_RS19405).
- NADH + H+ + Menaquinone 8 -> NAD + Menaquinol 8 in the cytosol. NADH dehydrogenase (menaquinone-8 & 0 protons) (EC 1.6.5.3), encoded by ERIC2_RS14265 and ERIC2_RS19485 and ERIC2_RS07555 and ERIC2_RS02535 and ERIC2_RS14205.
- 0.5 O2 [cytosol] + 2 H+ [cytosol] + Menaquinol 8 [cytosol] -> H2O [cytosol] + 2 H+ [extracellular space] + Menaquinone 8 [cytosol]. cytochrome oxidase bd (menaquinol-8: 2 protons), encoded by ERIC2_RS05640 or (ERIC2_RS05645 and ERIC2_RS16330) or ERIC2_RS14135.
- L-Lactate + Menaquinone 8 -> Pyruvate + Menaquinol 8 in the cytosol. L-Lactate dehydrogenase (menaquinone) (EC 1.1.2.3), encoded by ERIC2_RS13855.

Genes: ERIC2_RS05640, ERIC2_RS14125, ERIC2_RS14130, ERIC2_RS14135, ERIC2_RS14265, ERIC2_RS19485, ERIC2_RS07555, ERIC2_RS02535, ERIC2_RS14205, ERIC2_RS13855, ERIC2_RS12140, ERIC2_RS06180, ERIC2_RS19395, ERIC2_RS19390, ERIC2_RS06190, ERIC2_RS06170, ERIC2_RS19400, ERIC2_RS06185, ERIC2_RS19405, ERIC2_RS05645, ERIC2_RS16330